Path2Models BMID000000140615: Reactions with no subsystem
Organism: Nitrosospira multiformis (strain ATCC 25196 / NCIMB 11849)
19 reactions and 33 genes.

- AH2 + fumarate(2-) <=> succinate(2-) + an oxidized electron acceptor in the intracellular. succinate:acceptor oxidoreductase (EC 1.3.99.1), encoded by Nmul_A0860 or Nmul_A0861 or Nmul_A0862 or Nmul_A0863.
- H(+) + thioredoxin + trioxidosulfanidosulfate(1-) + O-acetyl-L-serine zwitterion <=> thioredoxin disulfide + acetate + L-cysteine zwitterion + HSO(3)(-) in the intracellular. O3-acetyl-L-serine:thiosulfate 2-amino-2-carboxyethyltransferase (reducing, L-cysteine-forming) (EC 2.5.1.47, 2.5.1.49, 4.2.99.8), encoded by Nmul_A2072 or Nmul_A2221 or Nmul_A1497.
- citrate <=> acetate + oxaloacetate in the intracellular. citrate oxaloacetate-lyase (forming acetate from the pro-S carboxymethyl group of citrate) (EC 4.1.3.6), encoded by Nmul_A1078 or Nmul_A0858.
- 2 H2O + formaldehyde <=> methanol + hydrogen peroxide in the intracellular. methanol:hydrogen-peroxide oxidoreductase (EC 1.11.1.21, 1.11.1.6, 1.11.1.7), encoded by Nmul_A1515.
- H2O + cystathionine <=> homocysteine zwitterion + NH4(+) + pyruvate in the intracellular. Cystathionine L-homocysteine-lyase (deaminating) (EC 4.4.1.8), encoded by Nmul_A2256.
- pyruvate + 2-Hydroxyethyl-ThPP <=> H(+) + 2-acetyllactate + Thiamine diphosphate in the intracellular. 2-Acetolactate pyruvate-lyase (carboxylating) (EC 2.2.1.6), encoded by Nmul_A0473 or Nmul_A0474.
- CoA + pyruvate + NAD(+) <=> NADH(2-) + CO(2) + acetyl-CoA(4-) in the intracellular. pyruvate:NAD+ 2-oxidoreductase (CoA-acetylating) (EC 1.2.1.-, 1.2.1.51, 1.2.4.1, 1.8.1.4, 2.3.1.12), encoded by Nmul_A0358 or Nmul_A0359 or Nmul_A0515 or Nmul_A0855 or Nmul_A2075.
- acetyl-CoA(4-) + Carboxybiotin-carboxyl-carrier protein <=> malonyl-CoA(5-) + Holo-[carboxylase] in the intracellular. Acetyl-CoA:carbon-dioxide ligase (ADP-forming) (EC 6.4.1.2), encoded by Nmul_A1810 or Nmul_A1910 or Nmul_A2752 or Nmul_A2753.
- ATP + bicarbonate + Holo-[carboxylase] <=> Carboxybiotin-carboxyl-carrier protein + ADP + phosphate in the intracellular. biotin-carboxyl-carrier-protein:carbon-dioxide ligase (ADP-forming) (EC 6.3.4.14), encoded by Nmul_A2752 or Nmul_A1810 or Nmul_A1910 or Nmul_A2753.
- CoA + 2-oxoglutarate + NAD(+) <=> NADH(2-) + CO(2) + succinyl-CoA(5-) in the intracellular. 2-Oxoglutarate dehydrogenase complex (EC 1.2.1.52, 1.2.4.2, 1.8.1.4, 2.3.1.61), encoded by Nmul_A0515 or Nmul_A0855 or Nmul_A0856 or Nmul_A0857 or Nmul_A2075.
- 2 H(+) + 2-oxoglutarate + Enzyme N6-(lipoyl)lysine <=> CO(2) + [Dihydrolipoyllysine-residue succinyltransferase] S-succinyldihydrolipoyllysine in the intracellular. 2-oxoglutarate:[dihydrolipoyllysine-residue succinyltransferase]-lipoyllysine 2-oxidoreductase (decarboxylating, acceptor-succinylating) (EC 1.2.4.2), encoded by Nmul_A0515 or Nmul_A0855 or Nmul_A0856 or Nmul_A0857 or Nmul_A2075.
- NAD(+) + (2R,3S)-3-isopropylmalate(2-) <=> NADH(2-) + CO(2) + 4-methyl-2-oxopentanoate in the intracellular. RXN-13158.c (EC 1.1.1.85), encoded by Nmul_A1918.
- H(+) + NADH(2-) <=> NAD(+) + H2 in the intracellular. Hydrogen:NAD+ oxidoreductase (EC 1.12.1.2, 1.8.1.15), encoded by Nmul_A1670 or Nmul_A1671 or Nmul_A1672.
- 3 H(+) + 2 NADH(2-) + L-histidine zwitterion <=> L-histidinol(1+) + H2O + 2 NAD(+) in the intracellular. L-Histidinol:NAD+ oxidoreductase (EC 1.1.1.23), encoded by Nmul_A0819.
- isocitrate(3-) <=> citrate in the intracellular. citrate hydroxymutase (EC 4.2.1.3), encoded by Nmul_A0875.
- (2S)-2-isopropylmalate(2-) <=> (2R,3S)-3-isopropylmalate(2-) in the intracellular. 3-isopropylmalate dehydratase (EC 4.2.1.33), encoded by Nmul_A1921 or Nmul_A1919.
- glycine + L-tyrosine zwitterion + L-aspartate(1-) + L-lysinium(1+) + L-threonine zwitterion + L-isoleucine zwitterion + L-leucine zwitterion + L-valine zwitterion + L-argininium(1+) + L-asparagine zwitterion + glutamate(1-) + L-glutamine zwitterion + L-proline + L-histidine zwitterion + L-alanine zwitterion + L-serine + L-cysteine zwitterion + L-methionine zwitterion + L-phenylalanine + L-tryptophan zwitterion + AMP + GMP(3-) + CMP + UMP(2-) + dAMP + dGMP(2-) + dCMP(2-) + dTMP + glycogen + ATP => ADP + phosphate + biomass in the biomass. BIOMASS_REACTION, no gene assigned.
- 2-iminoacetate + C15815 + L-tyrosine zwitterion <=> 4-methyl-5-(2-phosphonatooxyethyl)thiazole(2-) in the intracellular. R07465, encoded by Nmul_A0070.
- 4-methyl-5-(2-phosphonatooxyethyl)thiazole(2-) <=> C15815 + 1-deoxy-D-xylulose 5-phosphate(2-) + L-tyrosine zwitterion in the intracellular. R07464, encoded by Nmul_A0070.